bin12.mdl (vicru93/Community-scale-metabolic-modelling-in-AD): genome-scale metabolic model of an organism or community that the file does not name
File bin12.mdl.xml in the GitHub repository vicru93/Community-scale-metabolic-modelling-in-AD.

The model has 901 reactions, 889 metabolites and 1106 genes. Metabolites by compartment: cytosol 816, extracellular space 73.
The model file names no subsystems; reactions are grouped by the subsystem or pathway that their identifiers have in BiGG, VMH, KEGG or MetaCyc, so a group may be only a fragment of its pathway.

Subsystems (reactions, genes):
- Reactions with no subsystem: 101, 254
- Exchange and demand reactions: 76, 0
- Glycerophospholipid metabolism: 73, 15
- Purine metabolism: 62, 83
- Pyrimidine metabolism: 52, 71
- Transport: 34, 120
- Porphyrin and chlorophyll metabolism: 22, 20
- Galactose metabolism: 20, 28
- Cysteine and methionine metabolism: 19, 24
- Glycine, serine and threonine metabolism: 19, 41
- Phenylalanine, tyrosine and tryptophan biosynthesis: 17, 18
- Glycolysis / Gluconeogenesis: 16, 50
- Arginine and proline metabolism: 16, 26
- Alanine, aspartate and glutamate metabolism: 16, 37
- Transport, Inner Membrane: 14, 31
- Valine, leucine and isoleucine biosynthesis: 13, 20
- Nicotinate and nicotinamide metabolism: 13, 21
- Lysine biosynthesis: 13, 18
- Histidine metabolism: 11, 24
- Amino sugar and nucleotide sugar metabolism: 11, 14
- Ubiquinone and other terpenoid-quinone biosynthesis: 11, 6
- Terpenoid backbone biosynthesis: 10, 11
- Transport, extracellular: 10, 4
- Pentose phosphate pathway: 10, 29
- One carbon pool by folate: 9, 11
- Peptidoglycan biosynthesis: 8, 12
- Pentose and glucuronate interconversions: 7, 17
- Alternate Carbon Metabolism: 7, 18
- Inorganic Ion Transport and Metabolism: 7, 22
- Fatty acid biosynthesis: 7, 9
- Nitrogen metabolism: 7, 6
- Vitamin B6 metabolism: 7, 8
- Pyruvate metabolism: 7, 19
- Cofactor and Prosthetic Group Biosynthesis: 7, 8
- Streptomycin biosynthesis: 6, 12
- Fatty acid elongation: 6, 1
- Propanoate metabolism: 6, 14
- Fructose and mannose metabolism: 6, 9
- Citrate cycle (TCA cycle): 6, 13
- Pantothenate and CoA biosynthesis: 5, 9
- Starch and sucrose metabolism: 5, 12
- Valine, leucine and isoleucine degradation: 5, 4
- Methane metabolism: 4, 12
- Biotin metabolism: 4, 5
- Glyoxylate and dicarboxylate metabolism: 4, 11
- Glycerolipid metabolism: 4, 15
- Transport, Mitochondrial: 4, 4
- Murein Recycling: 3, 10
- Cell Envelope Biosynthesis: 3, 2
- Phenylalanine metabolism: 3, 11
- Riboflavin metabolism: 3, 1
- Folate biosynthesis: 3, 4
- D-Glutamine and D-glutamate metabolism: 3, 6
- molybdenum cofactor biosynthesis: 3, 6
- superpathway of chorismate metabolism: 3, 0
- Amino Acid Metabolism: 2, 10
- Cysteine Metabolism: 2, 4
- Carbon fixation in photosynthetic organisms: 2, 14
- Murein Biosynthesis: 2, 8
- Lysine degradation: 2, 2
- Citric Acid Cycle: 2, 2
- Inositol phosphate metabolism: 2, 6
- Tryptophan metabolism: 2, 2
- Butanoate metabolism: 2, 6
- Glutathione metabolism: 2, 10
- adenosylcobalamin biosynthesis II (aerobic): 2, 1
- D-Alanine metabolism: 2, 6
- Thiamine metabolism: 2, 4
- long-chain fatty acid activation: 2, 4
- enterobacterial common antigen biosynthesis: 2, 2
- reductive acetyl coenzyme A pathway I (homoacetogenic bacteria): 2, 4
- Transport, Outer Membrane Porin: 2, 0
- Fatty Acid Metabolism: 2, 0
- S-adenosyl-L-methionine cycle I: 1, 1
- (aminomethyl)phosphonate degradation: 1, 2
- Taurine and hypotaurine metabolism: 1, 2
- Transport, Peroxisomal: 1, 2
- Fatty Acid Degradation: 1, 1
- Selenoamino acid metabolism: 1, 2
- L-lysine biosynthesis I: 1, 2
- Teichoic acid biosynthesis: 1, 2
- Peptidoglycan Metabolism: 1, 2
- Purine and Pyrimidine Biosynthesis: 1, 2
- rubber biosynthesis: 1, 2
- glycerol degradation V: 1, 2
- Methionine Metabolism: 1, 2
- ophiobolin F biosynthesis: 1, 2
- Sulfur metabolism: 1, 1
- phenylmercury acetate degradation: 1, 1
- aerobic respiration I (cytochrome c): 1, 2
- TCA cycle: 1, 1
- Carbon fixation pathways in prokaryotes: 1, 2
- Nucleotide Metabolism: 1, 4
- beta-Alanine metabolism: 1, 4
- Lipopolysaccharide biosynthesis: 1, 2
- 9-decynoate biosynthesis: 1, 2
- sedoheptulose bisphosphate bypass: 1, 4
- Fatty acid activation: 1, 4
- Sphingolipid metabolism: 1, 2
- cytidylyl molybdenum cofactor biosynthesis: 1, 2
- superpathway of branched chain amino acid biosynthesis: 1, 2
- biotin biosynthesis II: 1, 2
- methylerythritol phosphate pathway I: 1, 2
- UDP-N-acetyl-beta-L-fucosamine biosynthesis: 1, 2
- Entner-Doudoroff pathway III (semi-phosphorylative): 1, 4
- thioredoxin pathway: 1, 4
- biotin biosynthesis I: 1, 2
- thiazole biosynthesis I (facultative anaerobic bacteria): 1, 2
- glycogen degradation I: 1, 4
- thiazole component of thiamine diphosphate biosynthesis I: 1, 6
- Transport, Nuclear: 1, 0
- Nucleotide Salvage Pathway: 1, 0
- aminopropanol phosphate biosynthesis II: 1, 0
- Transport, Vacuolar: 1, 0
- L-lysine degradation VII: 1, 0
- poly(ribitol phosphate) wall teichoic acid biosynthesis I (B. subtilis): 1, 0
- Fatty acid synthesis: 1, 0

Biomass reaction GramNegativeBiomass: 0.0185166 DNA + 0.520917 Protein + 0.0580167 mRNA + 0.00665309 CoA + 0.00665309 ACP + 0.00665309 NAD + 0.00665309 NADP + 0.00665309 K+ + 0.00665309 Mg + 0.00665309 fe3 + 0.00665309 Ca2+ + 0.00665309 Cl- + 0.00665309 Co2+ + 0.00665309 Cu2+ + 0.00665309 FAD + 0.00665309 Fe2+ + 0.00665309 Mn2+ + 0.00665309 Sulfate + 0.00665309 Zn2+ + 0.00665309 Pyridoxal phosphate + 0.00665309 Riboflavin + 0.00665309 S-Adenosyl-L-methionine + 0.00665309 10-Formyltetrahydrofolate + 0.00665309 Tetrahydrofolate + 0.00665309 5-Methyltetrahydrofolate + 0.00665309 GSH + 0.00665309 Heme + 0.00665309 Siroheme + 0.00665309 Spermidine + 0.00665309 Putrescine + 0.00665309 TPP + 0.00665309 Ubiquinone-8 + 0.00665309 2-Demethylmenaquinone 8 + 0.00665309 Menaquinone 8 + 0.00665309 Calomide + 0.00665309 BIOT + 0.00665309 FMN + 0.00665309 UDP-N-acetylglucosamine + 0.0225795 Stearoylcardiolipin (B. subtilis) + 0.0225795 Phosphatidylglycerol dioctadecanoyl + 0.0225795 phosphatidylethanolamine dioctadecanoyl + 0.00300115 Stearoyllipoteichoic acid (n=24), linked, unsubstituted + 0.00300115 Stearoyllipoteichoic acid (n=24), linked, glucose substituted + 0.00300115 Stearoyllipoteichoic acid (n=24), linked, N-acetyl-D-glucosamine + 0.00300115 Stearoyllipoteichoic acid (n=24), linked, D-alanine substituted + 0.00300115 glycerol teichoic acid (n=45), linked, unsubstituted + 0.00300115 glycerol teichoic acid (n=45), linked, D-ala substituted + 0.00300115 glycerol teichoic acid (n=45), linked, glucose substituted + 0.00300115 tcam + 0.00300115 Bactoprenyl diphosphate + 0.00300115 Peptidoglycan polymer (n subunits) + 40 ATP + 40 H2O => 0.00665309 apo-ACP + 39.9933 Phosphate + 0.00665309 Dimethylbenzimidazole + 0.00665309 Cobinamide + 0.0120046 Peptidoglycan polymer (n-1 subunits) + 40 ADP + 40 H+ + Biomass